One subsystem of B_longum_subsp_longum (behzadk/ParaGEM), a genome-scale metabolic model of an organism or community that the file does not name: 6 reactions and 9 genes.
The model file names no subsystems; reactions are grouped by the subsystem or pathway that their identifiers have in BiGG, VMH, KEGG or MetaCyc, so a group may be only a fragment of its pathway.

1. Glycerate kinase, EC 2.7.1.31
   ATP + (R)-Glycerate -> D-Glycerate 2-phosphate + ADP + H+  (cytosol)
   Genes: DSM20219_01472

2. Phosphoglycerate dehydrogenase, EC 1.1.1.95
   3-Phospho-D-glycerate + NAD+ -> 3-Phosphohydroxypyruvate + H+ + NADH  (cytosol)
   Genes: DSM20219_00005 or DSM20219_00744

3. Phosphoserine transaminase, EC 2.6.1.52
   3-Phosphohydroxypyruvate + L-Glutamate -> 2-Oxoglutarate + O-Phospho-L-serine  (cytosol)
   Genes: DSM20219_00490

4. Phosphoserine phosphatase (L-serine), EC 3.1.3.3
   H2O + O-Phospho-L-serine -> Phosphate + L-Serine  (cytosol)
   Genes: DSM20219_00353 or DSM20219_00834

5. Glycine hydroxymethyltransferase, reversible, EC 2.1.2.1
   L-Serine + 5,6,7,8-Tetrahydrofolate <-> Glycine + H2O + 5,10-Methylenetetrahydrofolate  (cytosol)
   Genes: DSM20219_01666

6. L-serine deaminase, EC 4.3.1.19
   L-Serine -> Ammonium + Pyruvate  (cytosol)
   Genes: DSM20219_01650 or DSM20219_01878

Genes: DSM20219_01666, DSM20219_01472, DSM20219_00005, DSM20219_00744, DSM20219_00490, DSM20219_00353, DSM20219_00834, DSM20219_01650, DSM20219_01878

Subsystem: Glycine and Serine Metabolism